Terpenoid backbone biosynthesis in Chlamydomonas reinhardtii
Subsystem of all_models_refined (auz107/DS_Lab), a genome-scale metabolic model of Chlamydomonas reinhardtii. It holds 3 reactions and 1 gene.

1. trans,trans,cis-geranylgeranyl diphosphate synthase
   trans,trans-Farnesyl diphosphate + Isopentenyl diphosphate => Diphosphate + trans,trans,cis-Geranylgeranyl diphosphate  (cytosol)
   Genes: CRv4_Au5.s17.g7809.t1

2. dehydrodolichol diphosphate synthase
   7 Isopentenyl diphosphate + trans,trans,cis-Geranylgeranyl diphosphate => Dehydrodolichol diphosphate + 7 Diphosphate  (cytosol)

3. dehydrodolichol diphosphate saturase
   Dehydrodolichol diphosphate + 2 NADH => Dolichyl diphosphate + 2 NAD+  (cytosol)